Pathway: Lysine biosynthesis - Actinoplanes sp. L3-i22
KEGG pathway actl00300
Organism: Actinoplanes sp. L3-i22 (Prokaryotes > Bacteria > Actinomycetota > Actinoplanes)
Genes are placed on KEGG's reference pathway by orthology. The organism may not use every step.
Only part of this genome's gene assignments is listed here.
Class: Metabolism > Amino acid metabolism

[Lysine biosynthesis, succinyl-DAP pathway, aspartate => lysine (module M00016, complete in this genome)]
1. L-Aspartate => 4-Phospho-L-aspartate. ATP + L-Aspartate <=> ADP + 4-Phospho-L-aspartate (R00480, EC 2.7.2.4). Catalysed by aspartate kinase: L3i22_104550.
2. 4-Phospho-L-aspartate => L-Aspartate 4-semialdehyde. L-Aspartate 4-semialdehyde + Orthophosphate + NADP+ <=> 4-Phospho-L-aspartate + NADPH + H+ (R02291, EC 1.2.1.11). Catalysed by aspartate-semialdehyde dehydrogenase: asd (L3i22_014920), asd (L3i22_104540).
3. L-Aspartate 4-semialdehyde => (2S,4S)-4-Hydroxy-2,3,4,5-tetrahydrodipicolinate. L-Aspartate 4-semialdehyde + Pyruvate <=> (2S,4S)-4-Hydroxy-2,3,4,5-tetrahydrodipicolinate + H2O (R10147, EC 4.3.3.7). Catalysed by 4-hydroxy-tetrahydrodipicolinate synthase: dapA (L3i22_044310), L3i22_049480, dapA (L3i22_054400), L3i22_070850, dapA2 (L3i22_095160).
4. (2S,4S)-4-Hydroxy-2,3,4,5-tetrahydrodipicolinate => 2,3,4,5-Tetrahydrodipicolinate. 2,3,4,5-Tetrahydrodipicolinate + NAD+ + H2O <=> (2S,4S)-4-Hydroxy-2,3,4,5-tetrahydrodipicolinate + NADH + H+ (R04198, EC 1.17.1.8). Catalysed by 4-hydroxy-tetrahydrodipicolinate reductase: dapB (L3i22_095210). Alternatively: 2,3,4,5-Tetrahydrodipicolinate + NADP+ + H2O <=> (2S,4S)-4-Hydroxy-2,3,4,5-tetrahydrodipicolinate + NADPH + H+ (R04199, EC 1.17.1.8). Catalysed by 4-hydroxy-tetrahydrodipicolinate reductase: dapB.
5. 2,3,4,5-Tetrahydrodipicolinate => N-Succinyl-2-L-amino-6-oxoheptanedioate. Succinyl-CoA + 2,3,4,5-Tetrahydrodipicolinate + H2O <=> CoA + N-Succinyl-2-L-amino-6-oxoheptanedioate (R04365, EC 2.3.1.117). Catalysed by 2,3,4,5-tetrahydropyridine-2,6-dicarboxylate N-succinyltransferase: dapD (L3i22_099550).
6. N-Succinyl-2-L-amino-6-oxoheptanedioate <=> N-Succinyl-LL-2,6-diaminoheptanedioate. N-Succinyl-LL-2,6-diaminoheptanedioate + 2-Oxoglutarate <=> N-Succinyl-2-L-amino-6-oxoheptanedioate + L-Glutamate (R04475, EC 2.6.1.17). Catalysed by acetylornithine/N-succinyldiaminopimelate aminotransferase: argD (L3i22_086890); N-succinyldiaminopimelate aminotransferase: L3i22_006850.
7. N-Succinyl-LL-2,6-diaminoheptanedioate => LL-2,6-Diaminoheptanedioate. N-Succinyl-LL-2,6-diaminoheptanedioate + H2O <=> Succinate + LL-2,6-Diaminoheptanedioate (R02734, EC 3.5.1.18). Catalysed by succinyl-diaminopimelate desuccinylase: L3i22_024450, L3i22_086820, L3i22_099540.
8. LL-2,6-Diaminoheptanedioate <=> meso-2,6-Diaminoheptanedioate (R02735, EC 5.1.1.7). Catalysed by diaminopimelate epimerase: dapF (L3i22_094700).
9. meso-2,6-Diaminoheptanedioate => L-Lysine. meso-2,6-Diaminoheptanedioate <=> L-Lysine + CO2 (R00451, EC 4.1.1.20). Catalysed by diaminopimelate decarboxylase: L3i22_081850, lysA (L3i22_083730), lysA (L3i22_098020).

[Further reactions]
* meso-2,6-Diaminoheptanedioate => UDP-N-acetylmuramoyl-L-alanyl-gamma-D-glutamyl-meso-2,6-diaminopimelate. ATP + UDP-N-acetylmuramoyl-L-alanyl-D-glutamate + meso-2,6-Diaminoheptanedioate <=> ADP + Orthophosphate + UDP-N-acetylmuramoyl-L-alanyl-gamma-D-glutamyl-meso-2,6-diaminopimelate (R02788, EC 6.3.2.13). Catalysed by UDP-N-acetylmuramoyl-L-alanyl-D-glutamate--2,6-diaminopimelate ligase: murE (L3i22_017080).
* UDP-N-acetylmuramoyl-L-alanyl-gamma-D-glutamyl-meso-2,6-diaminopimelate => UDP-N-acetylmuramoyl-L-alanyl-D-glutamyl-6-carboxy-L-lysyl-D-alanyl-D-alanine. ATP + UDP-N-acetylmuramoyl-L-alanyl-gamma-D-glutamyl-meso-2,6-diaminopimelate + D-Alanyl-D-alanine <=> ADP + Orthophosphate + UDP-N-acetylmuramoyl-L-alanyl-D-glutamyl-6-carboxy-L-lysyl-D-alanyl-D-alanine (R04617, EC 6.3.2.10). Catalysed by UDP-N-acetylmuramoyl-tripeptide--D-alanyl-D-alanine ligase: murF (L3i22_017090).
* L-Homoserine <=> L-Aspartate 4-semialdehyde. L-Homoserine + NAD+ <=> L-Aspartate 4-semialdehyde + NADH + H+ (R01773, EC 1.1.1.3). Catalysed by homoserine dehydrogenase: L3i22_098010.
* L-Homoserine <=> L-Aspartate 4-semialdehyde. L-Homoserine + NADP+ <=> L-Aspartate 4-semialdehyde + NADPH + H+ (R01775, EC 1.1.1.3). Catalysed by homoserine dehydrogenase: L3i22_098010.

[Modules complete in this genome]
* Lysine biosynthesis, succinyl-DAP pathway, aspartate => lysine (M00016)
